Fructose and mannose metabolism in Gardnerella vaginalis
Subsystem of 2702.336 (emmamglass/bacterialvaginosis_interactions), a genome-scale metabolic model of Gardnerella vaginalis. It holds 4 reactions and 4 genes.
The model file names no subsystems; reactions are grouped by the subsystem or pathway that their identifiers have in BiGG, VMH, KEGG or MetaCyc, so a group may be only a fragment of its pathway.
Identifiers like dat:HRM2_08670 are KEGG genes, often of other species, which seem to stand in for this genome's matching genes.

1. Protein-N(pai)-phosphohistidine:sugar N(pai)-phosphotransferase (rxn06224_c), EC 2.7.1.69
   D-Mannitol + Protein N-pros-phosphohistidine ⇌ Protein histidine + 1-O-phosphonato-D-mannitol  (cytosol)
   Genes: dat:HRM2_08670

2. D-Mannose 6-phosphate 1,6-phosphomutase (rxn32754_c), EC 5.4.2.8
   D-Mannose1-phosphate ⇌ D-mannose-6-phosphate  (cytosol)
   Genes: fsl:EJO69_03760

3. D-Fructose 1-phosphate D-glyceraldehyde-3-phosphate-lyase (rxn38459_c), EC 4.1.2.13
   D-fructose-1-phosphate ⇌ D-Glyceraldehyde + Glycerone-phosphate  (cytosol)
   Genes: gva:HMPREF0424_0114

4. ATP:D-fructose 6-phosphotransferase (rxn32658_c), EC 2.7.1.1, 2.7.1.4
   ATP + D-Fructose ⇌ ADP + H+ + 6-O-phosphonato-beta-D-fructofuranose  (cytosol)
   Genes: gva:HMPREF0424_0462